Transport reactions in Homo sapiens (part 1 of 14)
Subsystem of ecModel (SysBioChalmers/EnzymeConstrained_humanModels), a genome-scale metabolic model of Homo sapiens. It holds 3089 reactions and 315 genes.

reaction | equation | compartment | EC | gene rule | PMID
HMR_7300 | (alpha-D-mannosyl)7-beta-D-mannosyl-diacetylchitobiosyl-L-asparagine, isoform B (protein) [endoplasmic reticulum] -> (alpha-D-mannosyl)7-beta-D-mannosyl-diacetylchitobiosyl-L-asparagine, isoform B (protein) [Golgi apparatus] | several | - | - | -
HMR_0004 | 1-acylglycerol-chylomicron pool [extracellular] -> 1-acylglycerol-chylomicron pool [cytosol] | several | - | - | -
HMR_0009 | 1-acylglycerol-VLDL pool [extracellular] -> 1-acylglycerol-VLDL pool [cytosol] | several | - | - | -
HMR 0015 | NEFA blood pool in -> 0.0048 (10Z)-heptadecenoic acid + 0.0016 (11Z,14Z)-eicosadienoic acid + 0.0016 (11Z,14Z,17Z)-eicosatrienoic acid + 0.0001 (13Z)-eicosenoic acid + 0.0001 (13Z)-octadecenoic acid + 0.0001 (13Z,16Z)-docosadienoic acid + 0.0001 (4Z,7Z,10Z,13Z,16Z)-DPA + 0.0001 (6Z,9Z)-octadecadienoic acid + 0.0001 (6Z,9Z,12Z,15Z,18Z)-TPA + 0.0001 (6Z,9Z,12Z,15Z,18Z,21Z)-THA + 0.0001 (7Z)-octadecenoic acid + 0.0001 (7Z)-tetradecenoic acid + 0.0001 (9E)-tetradecenoic acid + 0.0001 (9Z,12Z,15Z,18Z)-TTA + 0.0001 (9Z,12Z,15Z,18Z,21Z)-TPA + 0.0001 10,13,16,19-docosatetraenoic acid + 0.0001 10,13,16-docosatriynoic acid + 0.0001 12,15,18,21-tetracosatetraenoic acid + 0.0001 13,16,19-docosatrienoic acid + 0.0001 7-palmitoleic acid + 0.0001 8,11-eicosadienoic acid + 0.0001 9-eicosenoic acid + 0.0001 9-heptadecylenic acid + 0.0017 adrenic acid + 0.0137 arachidonate + 0.0007 behenic acid + 0.0005 cerotic acid + 0.0001 cis-cetoleic acid + 0.0002 cis-erucic acid + 0.0001 cis-gondoic acid + 0.0001 cis-vaccenic acid + 0.0046 DHA + 0.0025 dihomo-gamma-linolenate + 0.0019 DPA + 0.0011 eicosanoate + 0.0001 elaidate + 0.002 EPA + 0.0048 gamma-linolenate + 0.0001 henicosanoic acid + 0.0034 lauric acid + 0.0012 lignocerate + 0.071 linoleate + 0.0005 linolenate + 0.0056 margaric acid + 0.0005 mead acid + 0.0283 myristic acid + 0.0003 nervonic acid + 0.0001 nonadecylic acid + 0.3746 oleate + 0.0001 omega-3-arachidonic acid + 0.2949 palmitate + 0.0686 palmitolate + 0.003 pentadecylic acid + 0.0001 physeteric acid + 0.1031 stearate + 0.0001 stearidonic acid + 0.0002 tricosanoic acid + 0.0001 tridecylic acid + 0.0001 ximenic acid | extracellular | - | - | -
(arm) | (10Z)-heptadecenoic acid -> pmet_HMR_0240 | extracellular | - | SLC27A1 or SLC27A3 or FABP5 or SLC27A4 | -
(No1) | 4.6296e-05 prot_Q6PCB7 [extracellular] + pmet_HMR_0240 [extracellular] -> (10Z)-heptadecenoic acid [cytosol] | several | - | SLC27A1 | -
HMR 0243 | (10Z)-heptadecenoic acid [cytosol] + ATP [cytosol] + H2O [cytosol] -> (10Z)-heptadecenoic acid [extracellular] + ADP [cytosol] + Pi [cytosol] | several | - | ABCA1 | -
(No2) | 4.6296e-05 prot_Q5K4L6 [extracellular] + pmet_HMR_0240 [extracellular] -> (10Z)-heptadecenoic acid [cytosol] | several | - | SLC27A3 | -
(No3) | 4.6296e-05 prot_Q01469 [extracellular] + pmet_HMR_0240 [extracellular] -> (10Z)-heptadecenoic acid [cytosol] | several | - | FABP5 | -
(No4) | 4.6296e-05 prot_Q6P1M0 [extracellular] + pmet_HMR_0240 [extracellular] -> (10Z)-heptadecenoic acid [cytosol] | several | - | SLC27A4 | -
(arm) | (11Z,14Z)-eicosadienoic acid -> pmet_HMR_0428 | extracellular | - | SLC27A1 or SLC27A3 or FABP5 or SLC27A4 | -
(No1) | 4.6296e-05 prot_Q6PCB7 [extracellular] + pmet_HMR_0428 [extracellular] -> (11Z,14Z)-eicosadienoic acid [cytosol] | several | - | SLC27A1 | -
HMR 0431 | (11Z,14Z)-eicosadienoic acid [cytosol] + ATP [cytosol] + H2O [cytosol] -> (11Z,14Z)-eicosadienoic acid [extracellular] + ADP [cytosol] + Pi [cytosol] | several | - | ABCA1 | -
(No2) | 4.6296e-05 prot_Q5K4L6 [extracellular] + pmet_HMR_0428 [extracellular] -> (11Z,14Z)-eicosadienoic acid [cytosol] | several | - | SLC27A3 | -
(No3) | 4.6296e-05 prot_Q01469 [extracellular] + pmet_HMR_0428 [extracellular] -> (11Z,14Z)-eicosadienoic acid [cytosol] | several | - | FABP5 | -
(No4) | 4.6296e-05 prot_Q6P1M0 [extracellular] + pmet_HMR_0428 [extracellular] -> (11Z,14Z)-eicosadienoic acid [cytosol] | several | - | SLC27A4 | -
(arm) | (11Z,14Z,17Z)-eicosatrienoic acid -> pmet_HMR_0380 | extracellular | - | SLC27A1 or SLC27A3 or FABP5 or SLC27A4 | -
(No1) | 4.6296e-05 prot_Q6PCB7 [extracellular] + pmet_HMR_0380 [extracellular] -> (11Z,14Z,17Z)-eicosatrienoic acid [cytosol] | several | - | SLC27A1 | -
HMR 0383 | (11Z,14Z,17Z)-eicosatrienoic acid [cytosol] + ATP [cytosol] + H2O [cytosol] -> (11Z,14Z,17Z)-eicosatrienoic acid [extracellular] + ADP [cytosol] + Pi [cytosol] | several | - | ABCA1 | -
(No2) | 4.6296e-05 prot_Q5K4L6 [extracellular] + pmet_HMR_0380 [extracellular] -> (11Z,14Z,17Z)-eicosatrienoic acid [cytosol] | several | - | SLC27A3 | -
(No3) | 4.6296e-05 prot_Q01469 [extracellular] + pmet_HMR_0380 [extracellular] -> (11Z,14Z,17Z)-eicosatrienoic acid [cytosol] | several | - | FABP5 | -
(No4) | 4.6296e-05 prot_Q6P1M0 [extracellular] + pmet_HMR_0380 [extracellular] -> (11Z,14Z,17Z)-eicosatrienoic acid [cytosol] | several | - | SLC27A4 | -
(arm) | (13Z)-eicosenoic acid -> pmet_HMR_0288 | extracellular | - | SLC27A1 or SLC27A3 or FABP5 or SLC27A4 | -
(No1) | 4.6296e-05 prot_Q6PCB7 [extracellular] + pmet_HMR_0288 [extracellular] -> (13Z)-eicosenoic acid [cytosol] | several | - | SLC27A1 | -
HMR 0291 | (13Z)-eicosenoic acid [cytosol] + ATP [cytosol] + H2O [cytosol] -> (13Z)-eicosenoic acid [extracellular] + ADP [cytosol] + Pi [cytosol] | several | - | ABCA1 | -
(No2) | 4.6296e-05 prot_Q5K4L6 [extracellular] + pmet_HMR_0288 [extracellular] -> (13Z)-eicosenoic acid [cytosol] | several | - | SLC27A3 | -
(No3) | 4.6296e-05 prot_Q01469 [extracellular] + pmet_HMR_0288 [extracellular] -> (13Z)-eicosenoic acid [cytosol] | several | - | FABP5 | -
(No4) | 4.6296e-05 prot_Q6P1M0 [extracellular] + pmet_HMR_0288 [extracellular] -> (13Z)-eicosenoic acid [cytosol] | several | - | SLC27A4 | -
(arm) | (13Z)-octadecenoic acid -> pmet_HMR_0254 | extracellular | - | SLC27A1 or SLC27A3 or FABP5 or SLC27A4 | -
(No1) | 4.6296e-05 prot_Q6PCB7 [extracellular] + pmet_HMR_0254 [extracellular] -> (13Z)-octadecenoic acid [cytosol] | several | - | SLC27A1 | -
HMR 0257 | (13Z)-octadecenoic acid [cytosol] + ATP [cytosol] + H2O [cytosol] -> (13Z)-octadecenoic acid [extracellular] + ADP [cytosol] + Pi [cytosol] | several | - | ABCA1 | -
(No2) | 4.6296e-05 prot_Q5K4L6 [extracellular] + pmet_HMR_0254 [extracellular] -> (13Z)-octadecenoic acid [cytosol] | several | - | SLC27A3 | -
(No3) | 4.6296e-05 prot_Q01469 [extracellular] + pmet_HMR_0254 [extracellular] -> (13Z)-octadecenoic acid [cytosol] | several | - | FABP5 | -
(No4) | 4.6296e-05 prot_Q6P1M0 [extracellular] + pmet_HMR_0254 [extracellular] -> (13Z)-octadecenoic acid [cytosol] | several | - | SLC27A4 | -
(arm) | (13Z,16Z)-docosadienoic acid -> pmet_HMR_0432 | extracellular | - | SLC27A1 or SLC27A3 or FABP5 or SLC27A4 | -
(No1) | 4.6296e-05 prot_Q6PCB7 [extracellular] + pmet_HMR_0432 [extracellular] -> (13Z,16Z)-docosadienoic acid [cytosol] | several | - | SLC27A1 | -
HMR 0435 | (13Z,16Z)-docosadienoic acid [cytosol] + ATP [cytosol] + H2O [cytosol] -> (13Z,16Z)-docosadienoic acid [extracellular] + ADP [cytosol] + Pi [cytosol] | several | - | ABCA1 | -
(No2) | 4.6296e-05 prot_Q5K4L6 [extracellular] + pmet_HMR_0432 [extracellular] -> (13Z,16Z)-docosadienoic acid [cytosol] | several | - | SLC27A3 | -
(No3) | 4.6296e-05 prot_Q01469 [extracellular] + pmet_HMR_0432 [extracellular] -> (13Z,16Z)-docosadienoic acid [cytosol] | several | - | FABP5 | -
(No4) | 4.6296e-05 prot_Q6P1M0 [extracellular] + pmet_HMR_0432 [extracellular] -> (13Z,16Z)-docosadienoic acid [cytosol] | several | - | SLC27A4 | -
(arm) | (4Z,7Z,10Z,13Z,16Z)-DPA -> pmet_HMR_0424 | extracellular | - | SLC27A1 or SLC27A3 or FABP5 or SLC27A4 | -
(No1) | 4.6296e-05 prot_Q6PCB7 [extracellular] + pmet_HMR_0424 [extracellular] -> (4Z,7Z,10Z,13Z,16Z)-DPA [cytosol] | several | - | SLC27A1 | -
HMR 0427 | (4Z,7Z,10Z,13Z,16Z)-DPA [cytosol] + ATP [cytosol] + H2O [cytosol] -> (4Z,7Z,10Z,13Z,16Z)-DPA [extracellular] + ADP [cytosol] + Pi [cytosol] | several | - | ABCA1 | -
(No2) | 4.6296e-05 prot_Q5K4L6 [extracellular] + pmet_HMR_0424 [extracellular] -> (4Z,7Z,10Z,13Z,16Z)-DPA [cytosol] | several | - | SLC27A3 | -
(No3) | 4.6296e-05 prot_Q01469 [extracellular] + pmet_HMR_0424 [extracellular] -> (4Z,7Z,10Z,13Z,16Z)-DPA [cytosol] | several | - | FABP5 | -
(No4) | 4.6296e-05 prot_Q6P1M0 [extracellular] + pmet_HMR_0424 [extracellular] -> (4Z,7Z,10Z,13Z,16Z)-DPA [cytosol] | several | - | SLC27A4 | -
(arm) | (6Z,9Z)-octadecadienoic acid -> pmet_HMR_0274 | extracellular | - | SLC27A1 or SLC27A3 or FABP5 or SLC27A4 | -
(No1) | 4.6296e-05 prot_Q6PCB7 [extracellular] + pmet_HMR_0274 [extracellular] -> (6Z,9Z)-octadecadienoic acid [cytosol] | several | - | SLC27A1 | -
HMR 0277 | (6Z,9Z)-octadecadienoic acid [cytosol] + ATP [cytosol] + H2O [cytosol] -> (6Z,9Z)-octadecadienoic acid [extracellular] + ADP [cytosol] + Pi [cytosol] | several | - | ABCA1 | -
(No2) | 4.6296e-05 prot_Q5K4L6 [extracellular] + pmet_HMR_0274 [extracellular] -> (6Z,9Z)-octadecadienoic acid [cytosol] | several | - | SLC27A3 | -
(No3) | 4.6296e-05 prot_Q01469 [extracellular] + pmet_HMR_0274 [extracellular] -> (6Z,9Z)-octadecadienoic acid [cytosol] | several | - | FABP5 | -
(No4) | 4.6296e-05 prot_Q6P1M0 [extracellular] + pmet_HMR_0274 [extracellular] -> (6Z,9Z)-octadecadienoic acid [cytosol] | several | - | SLC27A4 | -
(arm) | (6Z,9Z,12Z,15Z,18Z)-TPA -> pmet_HMR_0420 | extracellular | - | SLC27A1 or SLC27A3 or FABP5 or SLC27A4 | -
(No1) | 4.6296e-05 prot_Q6PCB7 [extracellular] + pmet_HMR_0420 [extracellular] -> (6Z,9Z,12Z,15Z,18Z)-TPA [cytosol] | several | - | SLC27A1 | -
HMR 0423 | (6Z,9Z,12Z,15Z,18Z)-TPA [cytosol] + ATP [cytosol] + H2O [cytosol] -> (6Z,9Z,12Z,15Z,18Z)-TPA [extracellular] + ADP [cytosol] + Pi [cytosol] | several | - | ABCA1 | -
(No2) | 4.6296e-05 prot_Q5K4L6 [extracellular] + pmet_HMR_0420 [extracellular] -> (6Z,9Z,12Z,15Z,18Z)-TPA [cytosol] | several | - | SLC27A3 | -
(No3) | 4.6296e-05 prot_Q01469 [extracellular] + pmet_HMR_0420 [extracellular] -> (6Z,9Z,12Z,15Z,18Z)-TPA [cytosol] | several | - | FABP5 | -
(No4) | 4.6296e-05 prot_Q6P1M0 [extracellular] + pmet_HMR_0420 [extracellular] -> (6Z,9Z,12Z,15Z,18Z)-TPA [cytosol] | several | - | SLC27A4 | -
(arm) | (6Z,9Z,12Z,15Z,18Z,21Z)-THA -> pmet_HMR_0372 | extracellular | - | SLC27A1 or SLC27A3 or FABP5 or SLC27A4 | -
(No1) | 4.6296e-05 prot_Q6PCB7 [extracellular] + pmet_HMR_0372 [extracellular] -> (6Z,9Z,12Z,15Z,18Z,21Z)-THA [cytosol] | several | - | SLC27A1 | -
HMR 0375 | (6Z,9Z,12Z,15Z,18Z,21Z)-THA [cytosol] + ATP [cytosol] + H2O [cytosol] -> (6Z,9Z,12Z,15Z,18Z,21Z)-THA [extracellular] + ADP [cytosol] + Pi [cytosol] | several | - | ABCA1 | -
(No2) | 4.6296e-05 prot_Q5K4L6 [extracellular] + pmet_HMR_0372 [extracellular] -> (6Z,9Z,12Z,15Z,18Z,21Z)-THA [cytosol] | several | - | SLC27A3 | -
(No3) | 4.6296e-05 prot_Q01469 [extracellular] + pmet_HMR_0372 [extracellular] -> (6Z,9Z,12Z,15Z,18Z,21Z)-THA [cytosol] | several | - | FABP5 | -
(No4) | 4.6296e-05 prot_Q6P1M0 [extracellular] + pmet_HMR_0372 [extracellular] -> (6Z,9Z,12Z,15Z,18Z,21Z)-THA [cytosol] | several | - | SLC27A4 | -
(arm) | (7Z)-octadecenoic acid -> pmet_HMR_0270 | extracellular | - | SLC27A1 or SLC27A3 or FABP5 or SLC27A4 | -
(No1) | 4.6296e-05 prot_Q6PCB7 [extracellular] + pmet_HMR_0270 [extracellular] -> (7Z)-octadecenoic acid [cytosol] | several | - | SLC27A1 | -
HMR 0273 | (7Z)-octadecenoic acid [cytosol] + ATP [cytosol] + H2O [cytosol] -> (7Z)-octadecenoic acid [extracellular] + ADP [cytosol] + Pi [cytosol] | several | - | ABCA1 | -
(No2) | 4.6296e-05 prot_Q5K4L6 [extracellular] + pmet_HMR_0270 [extracellular] -> (7Z)-octadecenoic acid [cytosol] | several | - | SLC27A3 | -
(No3) | 4.6296e-05 prot_Q01469 [extracellular] + pmet_HMR_0270 [extracellular] -> (7Z)-octadecenoic acid [cytosol] | several | - | FABP5 | -
(No4) | 4.6296e-05 prot_Q6P1M0 [extracellular] + pmet_HMR_0270 [extracellular] -> (7Z)-octadecenoic acid [cytosol] | several | - | SLC27A4 | -
(arm) | (7Z)-tetradecenoic acid -> pmet_HMR_0203 | extracellular | - | SLC27A1 or SLC27A3 or FABP5 or SLC27A4 | -
(No1) | 4.6296e-05 prot_Q6PCB7 [extracellular] + pmet_HMR_0203 [extracellular] -> (7Z)-tetradecenoic acid [cytosol] | several | - | SLC27A1 | -
HMR 0207 | (7Z)-tetradecenoic acid [cytosol] + ATP [cytosol] + H2O [cytosol] -> (7Z)-tetradecenoic acid [extracellular] + ADP [cytosol] + Pi [cytosol] | several | - | ABCA1 | -
(No2) | 4.6296e-05 prot_Q5K4L6 [extracellular] + pmet_HMR_0203 [extracellular] -> (7Z)-tetradecenoic acid [cytosol] | several | - | SLC27A3 | -
(No3) | 4.6296e-05 prot_Q01469 [extracellular] + pmet_HMR_0203 [extracellular] -> (7Z)-tetradecenoic acid [cytosol] | several | - | FABP5 | -
(No4) | 4.6296e-05 prot_Q6P1M0 [extracellular] + pmet_HMR_0203 [extracellular] -> (7Z)-tetradecenoic acid [cytosol] | several | - | SLC27A4 | -
(arm) | (9E)-tetradecenoic acid -> pmet_HMR_0199 | extracellular | - | SLC27A1 or SLC27A3 or FABP5 or SLC27A4 | -
(No1) | 4.6296e-05 prot_Q6PCB7 [extracellular] + pmet_HMR_0199 [extracellular] -> (9E)-tetradecenoic acid [cytosol] | several | - | SLC27A1 | -
HMR_0202 | (9E)-tetradecenoic acid [cytosol] + ATP [cytosol] + H2O [cytosol] -> (9E)-tetradecenoic acid [extracellular] + ADP [cytosol] + Pi [cytosol] | several | - | ABCA1 | -
(No2) | 4.6296e-05 prot_Q5K4L6 [extracellular] + pmet_HMR_0199 [extracellular] -> (9E)-tetradecenoic acid [cytosol] | several | - | SLC27A3 | -
(No3) | 4.6296e-05 prot_Q01469 [extracellular] + pmet_HMR_0199 [extracellular] -> (9E)-tetradecenoic acid [cytosol] | several | - | FABP5 | -
(No4) | 4.6296e-05 prot_Q6P1M0 [extracellular] + pmet_HMR_0199 [extracellular] -> (9E)-tetradecenoic acid [cytosol] | several | - | SLC27A4 | -
(arm) | (9Z,12Z,15Z,18Z)-TTA -> pmet_HMR_0416 | extracellular | - | SLC27A1 or SLC27A3 or FABP5 or SLC27A4 | -
(No1) | 4.6296e-05 prot_Q6PCB7 [extracellular] + pmet_HMR_0416 [extracellular] -> (9Z,12Z,15Z,18Z)-TTA [cytosol] | several | - | SLC27A1 | -
HMR 0419 | (9Z,12Z,15Z,18Z)-TTA [cytosol] + ATP [cytosol] + H2O [cytosol] -> (9Z,12Z,15Z,18Z)-TTA [extracellular] + ADP [cytosol] + Pi [cytosol] | several | - | ABCA1 | -
(No2) | 4.6296e-05 prot_Q5K4L6 [extracellular] + pmet_HMR_0416 [extracellular] -> (9Z,12Z,15Z,18Z)-TTA [cytosol] | several | - | SLC27A3 | -
(No3) | 4.6296e-05 prot_Q01469 [extracellular] + pmet_HMR_0416 [extracellular] -> (9Z,12Z,15Z,18Z)-TTA [cytosol] | several | - | FABP5 | -
(No4) | 4.6296e-05 prot_Q6P1M0 [extracellular] + pmet_HMR_0416 [extracellular] -> (9Z,12Z,15Z,18Z)-TTA [cytosol] | several | - | SLC27A4 | -
(arm) | (9Z,12Z,15Z,18Z,21Z)-TPA -> pmet_HMR_0368 | extracellular | - | SLC27A1 or SLC27A3 or FABP5 or SLC27A4 | -
(No1) | 4.6296e-05 prot_Q6PCB7 [extracellular] + pmet_HMR_0368 [extracellular] -> (9Z,12Z,15Z,18Z,21Z)-TPA [cytosol] | several | - | SLC27A1 | -
HMR 0371 | (9Z,12Z,15Z,18Z,21Z)-TPA [cytosol] + ATP [cytosol] + H2O [cytosol] -> (9Z,12Z,15Z,18Z,21Z)-TPA [extracellular] + ADP [cytosol] + Pi [cytosol] | several | - | ABCA1 | -
(No2) | 4.6296e-05 prot_Q5K4L6 [extracellular] + pmet_HMR_0368 [extracellular] -> (9Z,12Z,15Z,18Z,21Z)-TPA [cytosol] | several | - | SLC27A3 | -
(No3) | 4.6296e-05 prot_Q01469 [extracellular] + pmet_HMR_0368 [extracellular] -> (9Z,12Z,15Z,18Z,21Z)-TPA [cytosol] | several | - | FABP5 | -
(No4) | 4.6296e-05 prot_Q6P1M0 [extracellular] + pmet_HMR_0368 [extracellular] -> (9Z,12Z,15Z,18Z,21Z)-TPA [cytosol] | several | - | SLC27A4 | -
(arm) | 10,13,16,19-docosatetraenoic acid -> pmet_HMR_0388 | extracellular | - | SLC27A1 or SLC27A3 or FABP5 or SLC27A4 | -
(No1) | 4.6296e-05 prot_Q6PCB7 [extracellular] + pmet_HMR_0388 [extracellular] -> 10,13,16,19-docosatetraenoic acid [cytosol] | several | - | SLC27A1 | -
HMR 0391 | 10,13,16,19-docosatetraenoic acid [cytosol] + ATP [cytosol] + H2O [cytosol] -> 10,13,16,19-docosatetraenoic acid [extracellular] + ADP [cytosol] + Pi [cytosol] | several | - | ABCA1 | -
(No2) | 4.6296e-05 prot_Q5K4L6 [extracellular] + pmet_HMR_0388 [extracellular] -> 10,13,16,19-docosatetraenoic acid [cytosol] | several | - | SLC27A3 | -
(No3) | 4.6296e-05 prot_Q01469 [extracellular] + pmet_HMR_0388 [extracellular] -> 10,13,16,19-docosatetraenoic acid [cytosol] | several | - | FABP5 | -
(No4) | 4.6296e-05 prot_Q6P1M0 [extracellular] + pmet_HMR_0388 [extracellular] -> 10,13,16,19-docosatetraenoic acid [cytosol] | several | - | SLC27A4 | -
(arm) | 10,13,16-docosatriynoic acid -> pmet_HMR_0436 | extracellular | - | SLC27A1 or SLC27A3 or FABP5 or SLC27A4 | -
(No1) | 4.6296e-05 prot_Q6PCB7 [extracellular] + pmet_HMR_0436 [extracellular] -> 10,13,16-docosatriynoic acid [cytosol] | several | - | SLC27A1 | -
HMR 0439 | 10,13,16-docosatriynoic acid [cytosol] + ATP [cytosol] + H2O [cytosol] -> 10,13,16-docosatriynoic acid [extracellular] + ADP [cytosol] + Pi [cytosol] | several | - | ABCA1 | -
(No2) | 4.6296e-05 prot_Q5K4L6 [extracellular] + pmet_HMR_0436 [extracellular] -> 10,13,16-docosatriynoic acid [cytosol] | several | - | SLC27A3 | -
(No3) | 4.6296e-05 prot_Q01469 [extracellular] + pmet_HMR_0436 [extracellular] -> 10,13,16-docosatriynoic acid [cytosol] | several | - | FABP5 | -
(No4) | 4.6296e-05 prot_Q6P1M0 [extracellular] + pmet_HMR_0436 [extracellular] -> 10,13,16-docosatriynoic acid [cytosol] | several | - | SLC27A4 | -
(arm) | 12,15,18,21-tetracosatetraenoic acid -> pmet_HMR_0392 | extracellular | - | SLC27A1 or SLC27A3 or FABP5 or SLC27A4 | -
(No1) | 4.6296e-05 prot_Q6PCB7 [extracellular] + pmet_HMR_0392 [extracellular] -> 12,15,18,21-tetracosatetraenoic acid [cytosol] | several | - | SLC27A1 | -
HMR 0395 | 12,15,18,21-tetracosatetraenoic acid [cytosol] + ATP [cytosol] + H2O [cytosol] -> 12,15,18,21-tetracosatetraenoic acid [extracellular] + ADP [cytosol] + Pi [cytosol] | several | - | ABCA1 | -
(No2) | 4.6296e-05 prot_Q5K4L6 [extracellular] + pmet_HMR_0392 [extracellular] -> 12,15,18,21-tetracosatetraenoic acid [cytosol] | several | - | SLC27A3 | -
(No3) | 4.6296e-05 prot_Q01469 [extracellular] + pmet_HMR_0392 [extracellular] -> 12,15,18,21-tetracosatetraenoic acid [cytosol] | several | - | FABP5 | -
(No4) | 4.6296e-05 prot_Q6P1M0 [extracellular] + pmet_HMR_0392 [extracellular] -> 12,15,18,21-tetracosatetraenoic acid [cytosol] | several | - | SLC27A4 | -
(arm) | 13,16,19-docosatrienoic acid -> pmet_HMR_0384 | extracellular | - | SLC27A1 or SLC27A3 or FABP5 or SLC27A4 | -
(No1) | 4.6296e-05 prot_Q6PCB7 [extracellular] + pmet_HMR_0384 [extracellular] -> 13,16,19-docosatrienoic acid [cytosol] | several | - | SLC27A1 | -
HMR 0387 | 13,16,19-docosatrienoic acid [cytosol] + ATP [cytosol] + H2O [cytosol] -> 13,16,19-docosatrienoic acid [extracellular] + ADP [cytosol] + Pi [cytosol] | several | - | ABCA1 | -
(No2) | 4.6296e-05 prot_Q5K4L6 [extracellular] + pmet_HMR_0384 [extracellular] -> 13,16,19-docosatrienoic acid [cytosol] | several | - | SLC27A3 | -
(No3) | 4.6296e-05 prot_Q01469 [extracellular] + pmet_HMR_0384 [extracellular] -> 13,16,19-docosatrienoic acid [cytosol] | several | - | FABP5 | -
(No4) | 4.6296e-05 prot_Q6P1M0 [extracellular] + pmet_HMR_0384 [extracellular] -> 13,16,19-docosatrienoic acid [cytosol] | several | - | SLC27A4 | -
(arm) | 7-palmitoleic acid -> pmet_HMR_0232 | extracellular | - | SLC27A1 or SLC27A3 or FABP5 or SLC27A4 | -
(No1) | 4.6296e-05 prot_Q6PCB7 [extracellular] + pmet_HMR_0232 [extracellular] -> 7-palmitoleic acid [cytosol] | several | - | SLC27A1 | -
HMR 0235 | 7-palmitoleic acid [cytosol] + ATP [cytosol] + H2O [cytosol] -> 7-palmitoleic acid [extracellular] + ADP [cytosol] + Pi [cytosol] | several | - | ABCA1 | -
(No2) | 4.6296e-05 prot_Q5K4L6 [extracellular] + pmet_HMR_0232 [extracellular] -> 7-palmitoleic acid [cytosol] | several | - | SLC27A3 | -
(No3) | 4.6296e-05 prot_Q01469 [extracellular] + pmet_HMR_0232 [extracellular] -> 7-palmitoleic acid [cytosol] | several | - | FABP5 | -
(No4) | 4.6296e-05 prot_Q6P1M0 [extracellular] + pmet_HMR_0232 [extracellular] -> 7-palmitoleic acid [cytosol] | several | - | SLC27A4 | -
(arm) | 8,11-eicosadienoic acid -> pmet_HMR_0300 | extracellular | - | SLC27A1 or SLC27A3 or FABP5 or SLC27A4 | -
(No1) | 4.6296e-05 prot_Q6PCB7 [extracellular] + pmet_HMR_0300 [extracellular] -> 8,11-eicosadienoic acid [cytosol] | several | - | SLC27A1 | -
HMR 0303 | 8,11-eicosadienoic acid [cytosol] + ATP [cytosol] + H2O [cytosol] -> 8,11-eicosadienoic acid [extracellular] + ADP [cytosol] + Pi [cytosol] | several | - | ABCA1 | -
(No2) | 4.6296e-05 prot_Q5K4L6 [extracellular] + pmet_HMR_0300 [extracellular] -> 8,11-eicosadienoic acid [cytosol] | several | - | SLC27A3 | -
(No3) | 4.6296e-05 prot_Q01469 [extracellular] + pmet_HMR_0300 [extracellular] -> 8,11-eicosadienoic acid [cytosol] | several | - | FABP5 | -
(No4) | 4.6296e-05 prot_Q6P1M0 [extracellular] + pmet_HMR_0300 [extracellular] -> 8,11-eicosadienoic acid [cytosol] | several | - | SLC27A4 | -
(arm) | 9-eicosenoic acid -> pmet_HMR_0296 | extracellular | - | SLC27A1 or SLC27A3 or FABP5 or SLC27A4 | -
(No1) | 4.6296e-05 prot_Q6PCB7 [extracellular] + pmet_HMR_0296 [extracellular] -> 9-eicosenoic acid [cytosol] | several | - | SLC27A1 | -
HMR 0299 | 9-eicosenoic acid [cytosol] + ATP [cytosol] + H2O [cytosol] -> 9-eicosenoic acid [extracellular] + ADP [cytosol] + Pi [cytosol] | several | - | ABCA1 | -
(No2) | 4.6296e-05 prot_Q5K4L6 [extracellular] + pmet_HMR_0296 [extracellular] -> 9-eicosenoic acid [cytosol] | several | - | SLC27A3 | -
(No3) | 4.6296e-05 prot_Q01469 [extracellular] + pmet_HMR_0296 [extracellular] -> 9-eicosenoic acid [cytosol] | several | - | FABP5 | -
(No4) | 4.6296e-05 prot_Q6P1M0 [extracellular] + pmet_HMR_0296 [extracellular] -> 9-eicosenoic acid [cytosol] | several | - | SLC27A4 | -
(arm) | 9-heptadecylenic acid -> pmet_HMR_0244 | extracellular | - | SLC27A1 or SLC27A3 or FABP5 or SLC27A4 | -
(No1) | 4.6296e-05 prot_Q6PCB7 [extracellular] + pmet_HMR_0244 [extracellular] -> 9-heptadecylenic acid [cytosol] | several | - | SLC27A1 | -
HMR 0247 | 9-heptadecylenic acid [cytosol] + ATP [cytosol] + H2O [cytosol] -> 9-heptadecylenic acid [extracellular] + ADP [cytosol] + Pi [cytosol] | several | - | ABCA1 | -
(No2) | 4.6296e-05 prot_Q5K4L6 [extracellular] + pmet_HMR_0244 [extracellular] -> 9-heptadecylenic acid [cytosol] | several | - | SLC27A3 | -
(No3) | 4.6296e-05 prot_Q01469 [extracellular] + pmet_HMR_0244 [extracellular] -> 9-heptadecylenic acid [cytosol] | several | - | FABP5 | -
(No4) | 4.6296e-05 prot_Q6P1M0 [extracellular] + pmet_HMR_0244 [extracellular] -> 9-heptadecylenic acid [cytosol] | several | - | SLC27A4 | -
(arm) | adrenic acid -> pmet_HMR_0412 | extracellular | - | SLC27A1 or SLC27A3 or FABP5 or SLC27A4 | -
(No1) | 4.6296e-05 prot_Q6PCB7 [extracellular] + pmet_HMR_0412 [extracellular] -> adrenic acid [cytosol] | several | - | SLC27A1 | -
HMR 0415 | adrenic acid [cytosol] + ATP [cytosol] + H2O [cytosol] -> ADP [cytosol] + adrenic acid [extracellular] + Pi [cytosol] | several | - | ABCA1 | -
(arm) | adrenic acid + Na+ -> pmet_HMR_8944 | extracellular | - | SLC27A1 or SLC27A3 or SLC27A4 | -
(No1) | 4.6296e-05 prot_Q6PCB7 [extracellular] + pmet_HMR_8944 [extracellular] -> adrenic acid [cytosol] + Na+ [cytosol] | several | - | SLC27A1 | -
(No2) | 4.6296e-05 prot_Q5K4L6 [extracellular] + pmet_HMR_8944 [extracellular] -> adrenic acid [cytosol] + Na+ [cytosol] | several | - | SLC27A3 | -
(No3) | 4.6296e-05 prot_Q6P1M0 [extracellular] + pmet_HMR_8944 [extracellular] -> adrenic acid [cytosol] + Na+ [cytosol] | several | - | SLC27A4 | -
(No2) | 4.6296e-05 prot_Q5K4L6 [extracellular] + pmet_HMR_0412 [extracellular] -> adrenic acid [cytosol] | several | - | SLC27A3 | -
(No3) | 4.6296e-05 prot_Q01469 [extracellular] + pmet_HMR_0412 [extracellular] -> adrenic acid [cytosol] | several | - | FABP5 | -
(No4) | 4.6296e-05 prot_Q6P1M0 [extracellular] + pmet_HMR_0412 [extracellular] -> adrenic acid [cytosol] | several | - | SLC27A4 | -
(arm) | arachidonate -> pmet_HMR_0408 | extracellular | - | SLC27A1 or SLC27A3 or FABP5 or SLC27A4 | -
(No1) | 4.6296e-05 prot_Q6PCB7 [extracellular] + pmet_HMR_0408 [extracellular] -> arachidonate [cytosol] | several | - | SLC27A1 | -
HMR_0411 | arachidonate [cytosol] + ATP [cytosol] + H2O [cytosol] -> ADP [cytosol] + arachidonate [extracellular] + Pi [cytosol] | several | - | ABCA1 | -
(arm) | arachidonate + Na+ -> pmet_HMR_8943 | extracellular | - | SLC27A1 or SLC27A3 or SLC27A4 | -
(No1) | 4.6296e-05 prot_Q6PCB7 [extracellular] + pmet_HMR_8943 [extracellular] -> arachidonate [cytosol] + Na+ [cytosol] | several | - | SLC27A1 | -
ATP-Binding Cassette (ABC) Tcdb:3.A.1.211.1 | arachidonate [cytosol] + ATP [cytosol] + H2O [cytosol] -> ADP [cytosol] + arachidonate [extracellular] + H+ [cytosol] + Pi [cytosol] | several | 1.3.3.6 | ABCA1 | -
Arachidonate (N-C18:1) Transport by FATP (arm) | arachidonate [extracellular] + ATP [cytosol] + CoA [cytosol] -> pmet_ARACHDFATPtc [extracellular] | several | - | SLC27A1 or SLC27A4 | -
Arachidonate (N-C18:1) Transport by FATP (No1) | 4.6296e-05 prot_Q6PCB7 [extracellular] + pmet_ARACHDFATPtc [extracellular] -> AMP [cytosol] + arachidonyl-CoA [cytosol] + PPi [cytosol] | several | - | SLC27A1 | -
HMR_3014 | arachidonyl-CoA [cytosol] + ATP [cytosol] + H2O [cytosol] -> ADP [cytosol] + arachidonyl-CoA [peroxisome] + Pi [cytosol] | several | - | IDH3G or ABCD1 or SSR4 or BCAP31 | -
ATP-Binding Cassette (ABC) Tcdb:3.A.1.203.3 | arachidonyl-CoA [cytosol] + ATP [cytosol] + H2O [cytosol] -> ADP [cytosol] + arachidonyl-CoA [peroxisome] + H+ [cytosol] + Pi [cytosol] | several | - | ABCD1 | -
Arachidonate (N-C18:1) Transport by FATP (No2) | 4.6296e-05 prot_Q6P1M0 [extracellular] + pmet_ARACHDFATPtc [extracellular] -> AMP [cytosol] + arachidonyl-CoA [cytosol] + PPi [cytosol] | several | - | SLC27A4 | -
ATP-Binding Cassette (ABC) Tcdb:3.A.1.203.3 | arachidonate [cytosol] + ATP [cytosol] + H2O [cytosol] -> ADP [cytosol] + arachidonate [peroxisome] + H+ [cytosol] + Pi [cytosol] | several | - | ABCD1 | -
(No2) | 4.6296e-05 prot_Q5K4L6 [extracellular] + pmet_HMR_8943 [extracellular] -> arachidonate [cytosol] + Na+ [cytosol] | several | - | SLC27A3 | -
(No3) | 4.6296e-05 prot_Q6P1M0 [extracellular] + pmet_HMR_8943 [extracellular] -> arachidonate [cytosol] + Na+ [cytosol] | several | - | SLC27A4 | -
(No2) | 4.6296e-05 prot_Q5K4L6 [extracellular] + pmet_HMR_0408 [extracellular] -> arachidonate [cytosol] | several | - | SLC27A3 | -
(No3) | 4.6296e-05 prot_Q01469 [extracellular] + pmet_HMR_0408 [extracellular] -> arachidonate [cytosol] | several | - | FABP5 | -
(No4) | 4.6296e-05 prot_Q6P1M0 [extracellular] + pmet_HMR_0408 [extracellular] -> arachidonate [cytosol] | several | - | SLC27A4 | -
(arm) | behenic acid -> pmet_HMR_0312 | extracellular | - | SLC27A1 or SLC27A3 or FABP5 or SLC27A4 | -
(No1) | 4.6296e-05 prot_Q6PCB7 [extracellular] + pmet_HMR_0312 [extracellular] -> behenic acid [cytosol] | several | - | SLC27A1 | -
HMR 0317 | ATP [cytosol] + behenic acid [cytosol] + H2O [cytosol] -> ADP [cytosol] + behenic acid [extracellular] + Pi [cytosol] | several | - | ABCA1 | -
(No2) | 4.6296e-05 prot_Q5K4L6 [extracellular] + pmet_HMR_0312 [extracellular] -> behenic acid [cytosol] | several | - | SLC27A3 | -
(No3) | 4.6296e-05 prot_Q01469 [extracellular] + pmet_HMR_0312 [extracellular] -> behenic acid [cytosol] | several | - | FABP5 | -
(No4) | 4.6296e-05 prot_Q6P1M0 [extracellular] + pmet_HMR_0312 [extracellular] -> behenic acid [cytosol] | several | - | SLC27A4 | -
(arm) | cerotic acid -> pmet_HMR_0340 | extracellular | - | SLC27A1 or SLC27A3 or FABP5 or SLC27A4 | -
(No1) | 4.6296e-05 prot_Q6PCB7 [extracellular] + pmet_HMR_0340 [extracellular] -> cerotic acid [cytosol] | several | - | SLC27A1 | -
HMR 0343 | ATP [cytosol] + cerotic acid [cytosol] + H2O [cytosol] -> ADP [cytosol] + cerotic acid [extracellular] + Pi [cytosol] | several | - | ABCA1 | -
(No2) | 4.6296e-05 prot_Q5K4L6 [extracellular] + pmet_HMR_0340 [extracellular] -> cerotic acid [cytosol] | several | - | SLC27A3 | -
(No3) | 4.6296e-05 prot_Q01469 [extracellular] + pmet_HMR_0340 [extracellular] -> cerotic acid [cytosol] | several | - | FABP5 | -
(No4) | 4.6296e-05 prot_Q6P1M0 [extracellular] + pmet_HMR_0340 [extracellular] -> cerotic acid [cytosol] | several | - | SLC27A4 | -
(arm) | cis-cetoleic acid -> pmet_HMR_0322 | extracellular | - | SLC27A1 or SLC27A3 or FABP5 or SLC27A4 | -
(No1) | 4.6296e-05 prot_Q6PCB7 [extracellular] + pmet_HMR_0322 [extracellular] -> cis-cetoleic acid [cytosol] | several | - | SLC27A1 | -
HMR 0325 | ATP [cytosol] + cis-cetoleic acid [cytosol] + H2O [cytosol] -> ADP [cytosol] + cis-cetoleic acid [extracellular] + Pi [cytosol] | several | - | ABCA1 | -
(No2) | 4.6296e-05 prot_Q5K4L6 [extracellular] + pmet_HMR_0322 [extracellular] -> cis-cetoleic acid [cytosol] | several | - | SLC27A3 | -
(No3) | 4.6296e-05 prot_Q01469 [extracellular] + pmet_HMR_0322 [extracellular] -> cis-cetoleic acid [cytosol] | several | - | FABP5 | -
(No4) | 4.6296e-05 prot_Q6P1M0 [extracellular] + pmet_HMR_0322 [extracellular] -> cis-cetoleic acid [cytosol] | several | - | SLC27A4 | -
(arm) | cis-erucic acid -> pmet_HMR_0318 | extracellular | - | SLC27A1 or SLC27A3 or FABP5 or SLC27A4 | -
(No1) | 4.6296e-05 prot_Q6PCB7 [extracellular] + pmet_HMR_0318 [extracellular] -> cis-erucic acid [cytosol] | several | - | SLC27A1 | -
HMR 0321 | ATP [cytosol] + cis-erucic acid [cytosol] + H2O [cytosol] -> ADP [cytosol] + cis-erucic acid [extracellular] + Pi [cytosol] | several | - | ABCA1 | -
(No2) | 4.6296e-05 prot_Q5K4L6 [extracellular] + pmet_HMR_0318 [extracellular] -> cis-erucic acid [cytosol] | several | - | SLC27A3 | -
(No3) | 4.6296e-05 prot_Q01469 [extracellular] + pmet_HMR_0318 [extracellular] -> cis-erucic acid [cytosol] | several | - | FABP5 | -
(No4) | 4.6296e-05 prot_Q6P1M0 [extracellular] + pmet_HMR_0318 [extracellular] -> cis-erucic acid [cytosol] | several | - | SLC27A4 | -
(arm) | cis-gondoic acid -> pmet_HMR_0292 | extracellular | - | SLC27A1 or SLC27A3 or FABP5 or SLC27A4 | -
(No1) | 4.6296e-05 prot_Q6PCB7 [extracellular] + pmet_HMR_0292 [extracellular] -> cis-gondoic acid [cytosol] | several | - | SLC27A1 | -
HMR_0295 | ATP [cytosol] + cis-gondoic acid [cytosol] + H2O [cytosol] -> ADP [cytosol] + cis-gondoic acid [extracellular] + Pi [cytosol] | several | - | ABCA1 | -
Transport of 11-Cis-Eicosenoate, Active (arm) | ATP [cytosol] + cis-gondoic acid [extracellular] + H2O [cytosol] -> pmet_CE2510ABCt [cytosol] | several | - | SLC27A5 or SLC27A1 or SLC27A2 or SLC27A3 or SLC27A4 | -
Transport of 11-Cis-Eicosenoate, Active (No1) | 0.00017815 prot_Q9Y2P5 [extracellular] + pmet_CE2510ABCt [cytosol] -> ADP [cytosol] + cis-gondoic acid [cytosol] + H+ [cytosol] + Pi [cytosol] | several | - | SLC27A5 | -
Transport of 11-Cis-Eicosenoate, Active (No2) | 4.6296e-05 prot_Q6PCB7 [extracellular] + pmet_CE2510ABCt [cytosol] -> ADP [cytosol] + cis-gondoic acid [cytosol] + H+ [cytosol] + Pi [cytosol] | several | - | SLC27A1 | -
Transport of 11-Cis-Eicosenoate, Active (No3) | 0.0095785 prot_O14975 [extracellular] + pmet_CE2510ABCt [cytosol] -> ADP [cytosol] + cis-gondoic acid [cytosol] + H+ [cytosol] + Pi [cytosol] | several | - | SLC27A2 | -
Transport of 11-Cis-Eicosenoate, Active (No4) | 4.6296e-05 prot_Q5K4L6 [extracellular] + pmet_CE2510ABCt [cytosol] -> ADP [cytosol] + cis-gondoic acid [cytosol] + H+ [cytosol] + Pi [cytosol] | several | - | SLC27A3 | -
Transport of 11-Cis-Eicosenoate, Active (No5) | 4.6296e-05 prot_Q6P1M0 [extracellular] + pmet_CE2510ABCt [cytosol] -> ADP [cytosol] + cis-gondoic acid [cytosol] + H+ [cytosol] + Pi [cytosol] | several | - | SLC27A4 | -
(No2) | 4.6296e-05 prot_Q5K4L6 [extracellular] + pmet_HMR_0292 [extracellular] -> cis-gondoic acid [cytosol] | several | - | SLC27A3 | -
(No3) | 4.6296e-05 prot_Q01469 [extracellular] + pmet_HMR_0292 [extracellular] -> cis-gondoic acid [cytosol] | several | - | FABP5 | -
(No4) | 4.6296e-05 prot_Q6P1M0 [extracellular] + pmet_HMR_0292 [extracellular] -> cis-gondoic acid [cytosol] | several | - | SLC27A4 | -
(arm) | cis-vaccenic acid -> pmet_HMR_0258 | extracellular | - | SLC27A1 or SLC27A3 or FABP5 or SLC27A4 | -
(No1) | 4.6296e-05 prot_Q6PCB7 [extracellular] + pmet_HMR_0258 [extracellular] -> cis-vaccenic acid [cytosol] | several | - | SLC27A1 | -
HMR 0261 | ATP [cytosol] + cis-vaccenic acid [cytosol] + H2O [cytosol] -> ADP [cytosol] + cis-vaccenic acid [extracellular] + Pi [cytosol] | several | - | ABCA1 | -
(No2) | 4.6296e-05 prot_Q5K4L6 [extracellular] + pmet_HMR_0258 [extracellular] -> cis-vaccenic acid [cytosol] | several | - | SLC27A3 | -
(No3) | 4.6296e-05 prot_Q01469 [extracellular] + pmet_HMR_0258 [extracellular] -> cis-vaccenic acid [cytosol] | several | - | FABP5 | -
(No4) | 4.6296e-05 prot_Q6P1M0 [extracellular] + pmet_HMR_0258 [extracellular] -> cis-vaccenic acid [cytosol] | several | - | SLC27A4 | -
(arm) | DHA -> pmet_HMR_0376 | extracellular | - | SLC27A1 or SLC27A3 or FABP5 or SLC27A4 | -
(No1) | 4.6296e-05 prot_Q6PCB7 [extracellular] + pmet_HMR_0376 [extracellular] -> DHA [cytosol] | several | - | SLC27A1 | -
HMR_0379 | ATP [cytosol] + DHA [cytosol] + H2O [cytosol] -> ADP [cytosol] + DHA [extracellular] + Pi [cytosol] | several | - | ABCA1 | -
(arm) | DHA + Na+ -> pmet_HMR_8945 | extracellular | - | SLC27A1 or SLC27A3 or SLC27A4 | -
(No1) | 4.6296e-05 prot_Q6PCB7 [extracellular] + pmet_HMR_8945 [extracellular] -> DHA [cytosol] + Na+ [cytosol] | several | - | SLC27A1 | -
(No2) | 4.6296e-05 prot_Q5K4L6 [extracellular] + pmet_HMR_8945 [extracellular] -> DHA [cytosol] + Na+ [cytosol] | several | - | SLC27A3 | -
(No3) | 4.6296e-05 prot_Q6P1M0 [extracellular] + pmet_HMR_8945 [extracellular] -> DHA [cytosol] + Na+ [cytosol] | several | - | SLC27A4 | -
(No2) | 4.6296e-05 prot_Q5K4L6 [extracellular] + pmet_HMR_0376 [extracellular] -> DHA [cytosol] | several | - | SLC27A3 | -
(No3) | 4.6296e-05 prot_Q01469 [extracellular] + pmet_HMR_0376 [extracellular] -> DHA [cytosol] | several | - | FABP5 | -
(No4) | 4.6296e-05 prot_Q6P1M0 [extracellular] + pmet_HMR_0376 [extracellular] -> DHA [cytosol] | several | - | SLC27A4 | -
(arm) | dihomo-gamma-linolenate -> pmet_HMR_0404 | extracellular | - | SLC27A1 or SLC27A3 or FABP5 or SLC27A4 | -
(No1) | 4.6296e-05 prot_Q6PCB7 [extracellular] + pmet_HMR_0404 [extracellular] -> dihomo-gamma-linolenate [cytosol] | several | - | SLC27A1 | -
HMR_0407 | ATP [cytosol] + dihomo-gamma-linolenate [cytosol] + H2O [cytosol] -> ADP [cytosol] + dihomo-gamma-linolenate [extracellular] + Pi [cytosol] | several | - | ABCA1 | -
ATP-Binding Cassette (ABC) Tcdb:3.A.1.211.1 | ATP [cytosol] + dihomo-gamma-linolenate [cytosol] + H2O [cytosol] -> ADP [cytosol] + dihomo-gamma-linolenate [extracellular] + H+ [cytosol] + Pi [cytosol] | several | 1.3.1.27 | ABCA1 | -
(No2) | 4.6296e-05 prot_Q5K4L6 [extracellular] + pmet_HMR_0404 [extracellular] -> dihomo-gamma-linolenate [cytosol] | several | - | SLC27A3 | -
(No3) | 4.6296e-05 prot_Q01469 [extracellular] + pmet_HMR_0404 [extracellular] -> dihomo-gamma-linolenate [cytosol] | several | - | FABP5 | -
(No4) | 4.6296e-05 prot_Q6P1M0 [extracellular] + pmet_HMR_0404 [extracellular] -> dihomo-gamma-linolenate [cytosol] | several | - | SLC27A4 | -
(arm) | DPA -> pmet_HMR_0364 | extracellular | - | SLC27A1 or SLC27A3 or FABP5 or SLC27A4 | -
(No1) | 4.6296e-05 prot_Q6PCB7 [extracellular] + pmet_HMR_0364 [extracellular] -> DPA [cytosol] | several | - | SLC27A1 | -
HMR 0367 | ATP [cytosol] + DPA [cytosol] + H2O [cytosol] -> ADP [cytosol] + DPA [extracellular] + Pi [cytosol] | several | - | ABCA1 | -
(No2) | 4.6296e-05 prot_Q5K4L6 [extracellular] + pmet_HMR_0364 [extracellular] -> DPA [cytosol] | several | - | SLC27A3 | -